A KEGG organism pathway
Organism: Bacillus cabrialesii (Prokaryotes > Bacteria > Bacilli > Bacillus) (part 1 of 8)
Projected from a reference pathway through KEGG orthologs, so not all of it need apply to this organism.

[Reaction sequence 1]
1) Acetyl-[acyl-carrier protein] + Malonyl-[acyl-carrier protein] <=> Acetoacetyl-[acp]. Acetyl-[acyl-carrier protein] + Malonyl-[acyl-carrier protein] <=> Acetoacetyl-[acp] + CO2 + Acyl-carrier protein (R04355, EC 2.3.1.179). Catalysed by 3-oxoacyl-[acyl-carrier-protein] synthase II: fabF (EFK13_06340).
2) Acetoacetyl-[acp] <=> (3R)-3-Hydroxybutanoyl-[acyl-carrier protein]. (3R)-3-Hydroxybutanoyl-[acyl-carrier protein] + NADP+ <=> Acetoacetyl-[acp] + NADPH + H+ (R04533, EC 1.1.1.100). Catalysed by 3-oxoacyl-[acyl-carrier protein] reductase: fabG (EFK13_08780), EFK13_09260, EFK13_14970, EFK13_16880.
3) (3R)-3-Hydroxybutanoyl-[acyl-carrier protein] <=> But-2-enoyl-[acyl-carrier protein]. (3R)-3-Hydroxybutanoyl-[acyl-carrier protein] <=> But-2-enoyl-[acyl-carrier protein] + H2O (R04428, EC 4.2.1.59). Catalysed by 3-hydroxyacyl-[acyl-carrier-protein] dehydratase: fabZ (EFK13_18685).
4) But-2-enoyl-[acyl-carrier protein] <=> Butyryl-[acp]. Butyryl-[acp] + NAD+ <=> But-2-enoyl-[acyl-carrier protein] + NADH + H+ (R04429, EC 1.3.1.9). Catalysed by enoyl-[acyl-carrier protein] reductase I: fabI (EFK13_06540). Alternatively: Butyryl-[acp] + NADP+ <=> But-2-enoyl-[acyl-carrier protein] + NADPH + H+ (R04430, EC 1.3.1.10, 1.3.1.104). Catalysed by enoyl-[acyl-carrier protein] reductase I: fabI; enoyl-[acyl-carrier protein] reductase III: fabL (EFK13_04855).
5) Butyryl-[acp] + Malonyl-[acyl-carrier protein] <=> 3-Oxohexanoyl-[acp]. Butyryl-[acp] + Malonyl-[acyl-carrier protein] <=> 3-Oxohexanoyl-[acp] + CO2 + Acyl-carrier protein (R04952, EC 2.3.1.179). Catalysed by 3-oxoacyl-[acyl-carrier-protein] synthase II: fabF.
6) 3-Oxohexanoyl-[acp] <=> (3R)-3-Hydroxyhexanoyl-[acyl-carrier protein]. (3R)-3-Hydroxyhexanoyl-[acyl-carrier protein] + NADP+ <=> 3-Oxohexanoyl-[acp] + NADPH + H+ (R04953, EC 1.1.1.100). Catalysed by 3-oxoacyl-[acyl-carrier protein] reductase: fabG, EFK13_09260, EFK13_14970, EFK13_16880.
7) (3R)-3-Hydroxyhexanoyl-[acyl-carrier protein] <=> trans-Hex-2-enoyl-[acp]. (3R)-3-Hydroxyhexanoyl-[acyl-carrier protein] <=> trans-Hex-2-enoyl-[acp] + H2O (R04954, EC 4.2.1.59). Catalysed by 3-hydroxyacyl-[acyl-carrier-protein] dehydratase: fabZ.
8) trans-Hex-2-enoyl-[acp] <=> Hexanoyl-[acp]. Hexanoyl-[acp] + NAD+ <=> trans-Hex-2-enoyl-[acp] + NADH + H+ (R04955, EC 1.3.1.9). Catalysed by enoyl-[acyl-carrier protein] reductase I: fabI. Alternatively: Hexanoyl-[acp] + NADP+ <=> trans-Hex-2-enoyl-[acp] + NADPH + H+ (R04956, EC 1.3.1.10, 1.3.1.104). Catalysed by enoyl-[acyl-carrier protein] reductase I: fabI; enoyl-[acyl-carrier protein] reductase III: fabL.
9) Hexanoyl-[acp] + Malonyl-[acyl-carrier protein] <=> 3-Oxooctanoyl-[acp]. Hexanoyl-[acp] + Malonyl-[acyl-carrier protein] <=> 3-Oxooctanoyl-[acp] + CO2 + Acyl-carrier protein (R04957, EC 2.3.1.179). Catalysed by 3-oxoacyl-[acyl-carrier-protein] synthase II: fabF.
10) 3-Oxooctanoyl-[acp] <=> (3R)-3-Hydroxyoctanoyl-[acyl-carrier protein]. (3R)-3-Hydroxyoctanoyl-[acyl-carrier protein] + NADP+ <=> 3-Oxooctanoyl-[acp] + NADPH + H+ (R04536, EC 1.1.1.100). Catalysed by 3-oxoacyl-[acyl-carrier protein] reductase: fabG, EFK13_09260, EFK13_14970, EFK13_16880.
11) (3R)-3-Hydroxyoctanoyl-[acyl-carrier protein] <=> trans-Oct-2-enoyl-[acp]. (3R)-3-Hydroxyoctanoyl-[acyl-carrier protein] <=> trans-Oct-2-enoyl-[acp] + H2O (R04537, EC 4.2.1.59). Catalysed by 3-hydroxyacyl-[acyl-carrier-protein] dehydratase: fabZ.
12) trans-Oct-2-enoyl-[acp] <=> Octanoyl-[acp]. Octanoyl-[acp] + NAD+ <=> trans-Oct-2-enoyl-[acp] + NADH + H+ (R04958, EC 1.3.1.9). Catalysed by enoyl-[acyl-carrier protein] reductase I: fabI. Alternatively: Octanoyl-[acp] + NADP+ <=> trans-Oct-2-enoyl-[acp] + NADPH + H+ (R04959, EC 1.3.1.10, 1.3.1.104). Catalysed by enoyl-[acyl-carrier protein] reductase I: fabI; enoyl-[acyl-carrier protein] reductase III: fabL.
13) Octanoyl-[acp] + Malonyl-[acyl-carrier protein] <=> 3-Oxodecanoyl-[acp]. Octanoyl-[acp] + Malonyl-[acyl-carrier protein] <=> 3-Oxodecanoyl-[acp] + CO2 + Acyl-carrier protein (R04960, EC 2.3.1.179). Catalysed by 3-oxoacyl-[acyl-carrier-protein] synthase II: fabF.
14) 3-Oxodecanoyl-[acp] <=> (3R)-3-Hydroxydecanoyl-[acyl-carrier protein]. (3R)-3-Hydroxydecanoyl-[acyl-carrier protein] + NADP+ <=> 3-Oxodecanoyl-[acp] + NADPH (R04534, EC 1.1.1.100). Catalysed by 3-oxoacyl-[acyl-carrier protein] reductase: fabG, EFK13_09260, EFK13_14970, EFK13_16880.
15) (3R)-3-Hydroxydecanoyl-[acyl-carrier protein] <=> trans-Dec-2-enoyl-[acp]. (3R)-3-Hydroxydecanoyl-[acyl-carrier protein] <=> trans-Dec-2-enoyl-[acp] + H2O (R04535, EC 4.2.1.59). Catalysed by 3-hydroxyacyl-[acyl-carrier-protein] dehydratase: fabZ.
16) trans-Dec-2-enoyl-[acp] <=> Decanoyl-[acp]. Decanoyl-[acp] + NAD+ <=> trans-Dec-2-enoyl-[acp] + NADH + H+ (R04961, EC 1.3.1.9). Catalysed by enoyl-[acyl-carrier protein] reductase I: fabI. Alternatively: Decanoyl-[acp] + NADP+ <=> trans-Dec-2-enoyl-[acp] + NADPH + H+ (R04962, EC 1.3.1.10, 1.3.1.104). Catalysed by enoyl-[acyl-carrier protein] reductase I: fabI; enoyl-[acyl-carrier protein] reductase III: fabL.
17) Decanoyl-[acp] + Malonyl-[acyl-carrier protein] <=> 3-Oxododecanoyl-[acp]. Decanoyl-[acp] + Malonyl-[acyl-carrier protein] <=> 3-Oxododecanoyl-[acp] + CO2 + Acyl-carrier protein (R04963, EC 2.3.1.179). Catalysed by 3-oxoacyl-[acyl-carrier-protein] synthase II: fabF.
18) 3-Oxododecanoyl-[acp] <=> (3R)-3-Hydroxydodecanoyl-[acyl-carrier protein]. (3R)-3-Hydroxydodecanoyl-[acyl-carrier protein] + NADP+ <=> 3-Oxododecanoyl-[acp] + NADPH + H+ (R04964, EC 1.1.1.100). Catalysed by 3-oxoacyl-[acyl-carrier protein] reductase: fabG, EFK13_09260, EFK13_14970, EFK13_16880.
19) (3R)-3-Hydroxydodecanoyl-[acyl-carrier protein] <=> trans-Dodec-2-enoyl-[acp]. (3R)-3-Hydroxydodecanoyl-[acyl-carrier protein] <=> trans-Dodec-2-enoyl-[acp] + H2O (R04965, EC 4.2.1.59). Catalysed by 3-hydroxyacyl-[acyl-carrier-protein] dehydratase: fabZ.
20) trans-Dodec-2-enoyl-[acp] <=> Dodecanoyl-[acyl-carrier protein]. Dodecanoyl-[acyl-carrier protein] + NAD+ <=> trans-Dodec-2-enoyl-[acp] + NADH + H+ (R04724, EC 1.3.1.9). Catalysed by enoyl-[acyl-carrier protein] reductase I: fabI. Alternatively: Dodecanoyl-[acyl-carrier protein] + NADP+ <=> trans-Dodec-2-enoyl-[acp] + NADPH + H+ (R04725, EC 1.3.1.10, 1.3.1.104). Catalysed by enoyl-[acyl-carrier protein] reductase I: fabI; enoyl-[acyl-carrier protein] reductase III: fabL.
21) Dodecanoyl-[acyl-carrier protein] + Malonyl-[acyl-carrier protein] <=> 3-Oxotetradecanoyl-[acp]. Dodecanoyl-[acyl-carrier protein] + Malonyl-[acyl-carrier protein] <=> 3-Oxotetradecanoyl-[acp] + CO2 + Acyl-carrier protein (R04726, EC 2.3.1.179). Catalysed by 3-oxoacyl-[acyl-carrier-protein] synthase II: fabF.
22) 3-Oxotetradecanoyl-[acp] <=> (3R)-3-Hydroxytetradecanoyl-[acyl-carrier protein]. (3R)-3-Hydroxytetradecanoyl-[acyl-carrier protein] + NADP+ <=> 3-Oxotetradecanoyl-[acp] + NADPH + H+ (R04566, EC 1.1.1.100). Catalysed by 3-oxoacyl-[acyl-carrier protein] reductase: fabG, EFK13_09260, EFK13_14970, EFK13_16880.
23) (3R)-3-Hydroxytetradecanoyl-[acyl-carrier protein] <=> trans-Tetradec-2-enoyl-[acp]. (3R)-3-Hydroxytetradecanoyl-[acyl-carrier protein] <=> trans-Tetradec-2-enoyl-[acp] + H2O (R04568, EC 4.2.1.59). Catalysed by 3-hydroxyacyl-[acyl-carrier-protein] dehydratase: fabZ.
24) trans-Tetradec-2-enoyl-[acp] <=> Tetradecanoyl-[acp]. Tetradecanoyl-[acp] + NAD+ <=> trans-Tetradec-2-enoyl-[acp] + NADH + H+ (R04966, EC 1.3.1.9). Catalysed by enoyl-[acyl-carrier protein] reductase I: fabI. Alternatively: Tetradecanoyl-[acp] + NADP+ <=> trans-Tetradec-2-enoyl-[acp] + NADPH + H+ (R04967, EC 1.3.1.10, 1.3.1.104). Catalysed by enoyl-[acyl-carrier protein] reductase I: fabI; enoyl-[acyl-carrier protein] reductase III: fabL.
25) Tetradecanoyl-[acp] + Malonyl-[acyl-carrier protein] <=> 3-Oxohexadecanoyl-[acp]. Tetradecanoyl-[acp] + Malonyl-[acyl-carrier protein] <=> 3-Oxohexadecanoyl-[acp] + CO2 + Acyl-carrier protein (R04968, EC 2.3.1.179). Catalysed by 3-oxoacyl-[acyl-carrier-protein] synthase II: fabF.
26) 3-Oxohexadecanoyl-[acp] <=> (3R)-3-Hydroxypalmitoyl-[acyl-carrier protein]. (3R)-3-Hydroxypalmitoyl-[acyl-carrier protein] + NADP+ <=> 3-Oxohexadecanoyl-[acp] + NADPH + H+ (R04543, EC 1.1.1.100). Catalysed by 3-oxoacyl-[acyl-carrier protein] reductase: fabG, EFK13_09260, EFK13_14970, EFK13_16880.
27) (3R)-3-Hydroxypalmitoyl-[acyl-carrier protein] <=> trans-Hexadec-2-enoyl-[acp]. (3R)-3-Hydroxypalmitoyl-[acyl-carrier protein] <=> trans-Hexadec-2-enoyl-[acp] + H2O (R04544, EC 4.2.1.59). Catalysed by 3-hydroxyacyl-[acyl-carrier-protein] dehydratase: fabZ.
28) trans-Hexadec-2-enoyl-[acp] <=> Hexadecanoyl-[acp]. Hexadecanoyl-[acp] + NAD+ <=> trans-Hexadec-2-enoyl-[acp] + NADH + H+ (R04969, EC 1.3.1.9). Catalysed by enoyl-[acyl-carrier protein] reductase I: fabI. Alternatively: Hexadecanoyl-[acp] + NADP+ <=> trans-Hexadec-2-enoyl-[acp] + NADPH + H+ (R04970, EC 1.3.1.10, 1.3.1.104). Catalysed by enoyl-[acyl-carrier protein] reductase I: fabI; enoyl-[acyl-carrier protein] reductase III: fabL.

[Reaction sequence 2 (genes listed for only part of it)]
1) GTP <=> Formamidopyrimidine nucleoside triphosphate. GTP + H2O <=> Formamidopyrimidine nucleoside triphosphate (R00428, EC 3.5.4.16). Catalysed by GTP cyclohydrolase IA: folE (EFK13_11550); GTP cyclohydrolase IB: folE2 (EFK13_02065).
2) Formamidopyrimidine nucleoside triphosphate <=> 2,5-Diaminopyrimidine nucleoside triphosphate. Formamidopyrimidine nucleoside triphosphate + H2O <=> 2,5-Diaminopyrimidine nucleoside triphosphate + Formate (R05046, EC 3.5.4.16). Catalysed by GTP cyclohydrolase IA: folE; GTP cyclohydrolase IB: folE2.
3) 2,5-Diaminopyrimidine nucleoside triphosphate <=> 2,5-Diamino-6-(5'-triphosphoryl-3',4'-trihydroxy-2'-oxopentyl)-amino-4-oxopyrimidine (R05048, EC 3.5.4.16). Catalysed by GTP cyclohydrolase IA: folE; GTP cyclohydrolase IB: folE2.
4) 2,5-Diamino-6-(5'-triphosphoryl-3',4'-trihydroxy-2'-oxopentyl)-amino-4-oxopyrimidine <=> 7,8-Dihydroneopterin 3'-triphosphate. 7,8-Dihydroneopterin 3'-triphosphate + H2O <=> 2,5-Diamino-6-(5'-triphosphoryl-3',4'-trihydroxy-2'-oxopentyl)-amino-4-oxopyrimidine (R04639, EC 3.5.4.16). Catalysed by GTP cyclohydrolase IA: folE; GTP cyclohydrolase IB: folE2.
5) 7,8-Dihydroneopterin 3'-triphosphate <=> Dihydroneopterin phosphate. Reaction R04638. No gene is listed for this step.
6) Dihydroneopterin phosphate <=> 7,8-Dihydroneopterin. Reaction R04621. No gene is listed for this step.
  Alternative to steps 5-6: 7,8-Dihydroneopterin 3'-triphosphate <=> 7,8-Dihydroneopterin. 7,8-Dihydroneopterin 3'-triphosphate + 3 H2O <=> 7,8-Dihydroneopterin + 3 Orthophosphate (R04620, EC 3.1.3.1). Catalysed by alkaline phosphatase: phoB (EFK13_03395), phoA (EFK13_05355); alkaline phosphatase D: phoD (EFK13_01700).
7) 7,8-Dihydroneopterin <=> 6-(Hydroxymethyl)-7,8-dihydropterin. 7,8-Dihydroneopterin <=> Glycolaldehyde + 6-(Hydroxymethyl)-7,8-dihydropterin (R03504, EC 4.1.2.25). Catalysed by 7,8-dihydroneopterin aldolase/epimerase/oxygenase: folB (EFK13_00465).
8) 6-(Hydroxymethyl)-7,8-dihydropterin <=> 6-Hydroxymethyl-7,8-dihydropterin diphosphate. ATP + 6-(Hydroxymethyl)-7,8-dihydropterin <=> AMP + 6-Hydroxymethyl-7,8-dihydropterin diphosphate (R03503, EC 2.7.6.3). Catalysed by 2-amino-4-hydroxy-6-hydroxymethyldihydropteridine diphosphokinase: folK (EFK13_00470).
9) From the product of step 7: 6-(Hydroxymethyl)-7,8-dihydropterin <=> Dihydropteroate. 6-(Hydroxymethyl)-7,8-dihydropterin + 4-Aminobenzoate <=> Dihydropteroate + H2O (R03066, EC 2.5.1.15). Catalysed by dihydropteroate synthase: folP (EFK13_00460).
10) From the product of step 8: 6-Hydroxymethyl-7,8-dihydropterin diphosphate <=> Dihydropteroate. 6-Hydroxymethyl-7,8-dihydropterin diphosphate + 4-Aminobenzoate <=> Diphosphate + Dihydropteroate (R03067, EC 2.5.1.15). Catalysed by dihydropteroate synthase: folP.
11) Dihydropteroate <=> Dihydrofolate. ATP + Dihydropteroate + L-Glutamate <=> ADP + Orthophosphate + Dihydrofolate (R02237, EC 6.3.2.12, 6.3.2.17). Catalysed by dihydrofolate synthase / folylpolyglutamate synthase: EFK13_14260.
12) Dihydrofolate <=> Tetrahydrofolate. Tetrahydrofolate + NAD+ <=> Dihydrofolate + NADH + H+ (R00936, EC 1.5.1.3). Catalysed by dihydrofolate reductase: dfrA (EFK13_11035). Alternatively: Tetrahydrofolate + NADP+ <=> Dihydrofolate + NADPH + H+ (R00939, EC 1.5.1.3). Catalysed by dihydrofolate reductase: dfrA.

[Reaction sequence 3]
1) 5-Phospho-alpha-D-ribose 1-diphosphate + L-Glutamine <=> 5-Phosphoribosylamine. 5-Phosphoribosylamine + Diphosphate + L-Glutamate <=> L-Glutamine + 5-Phospho-alpha-D-ribose 1-diphosphate + H2O (R01072, EC 2.4.2.14). Catalysed by amidophosphoribosyltransferase: purF (EFK13_03785).
2) 5-Phosphoribosylamine <=> 5'-Phosphoribosylglycinamide. ATP + 5-Phosphoribosylamine + Glycine <=> ADP + Orthophosphate + 5'-Phosphoribosylglycinamide (R04144, EC 6.3.4.13). Catalysed by phosphoribosylamine---glycine ligase: purD (EFK13_03805).
3) 5'-Phosphoribosylglycinamide <=> 5'-Phosphoribosyl-N-formylglycinamide. 10-Formyltetrahydrofolate + 5'-Phosphoribosylglycinamide <=> Tetrahydrofolate + 5'-Phosphoribosyl-N-formylglycinamide (R04325, EC 2.1.2.2). Catalysed by phosphoribosylglycinamide formyltransferase 1: purN (EFK13_03795). Alternatively: Formate + ATP + 5'-Phosphoribosylglycinamide <=> ADP + Orthophosphate + 5'-Phosphoribosyl-N-formylglycinamide (R06974, EC 6.3.1.21). Catalysed by phosphoribosylglycinamide formyltransferase 2: purT (EFK13_01495).
4) 5'-Phosphoribosyl-N-formylglycinamide <=> 2-(Formamido)-N1-(5'-phosphoribosyl)acetamidine. ATP + 5'-Phosphoribosyl-N-formylglycinamide + L-Glutamine + H2O <=> ADP + Orthophosphate + 2-(Formamido)-N1-(5'-phosphoribosyl)acetamidine + L-Glutamate (R04463, EC 6.3.5.3). Catalysed by phosphoribosylformylglycinamidine synthase subunit PurS: purS (EFK13_03770); phosphoribosylformylglycinamidine synthase subunit PurQ / glutaminase: purQ (EFK13_03775); phosphoribosylformylglycinamidine synthase subunit PurL: purL (EFK13_03780).
5) 2-(Formamido)-N1-(5'-phosphoribosyl)acetamidine <=> Aminoimidazole ribotide. ATP + 2-(Formamido)-N1-(5'-phosphoribosyl)acetamidine <=> ADP + Orthophosphate + Aminoimidazole ribotide (R04208, EC 6.3.3.1). Catalysed by phosphoribosylformylglycinamidine cyclo-ligase: purM (EFK13_03790).
6) Aminoimidazole ribotide <=> 5-Carboxyamino-1-(5-phospho-D-ribosyl)imidazole. ATP + Aminoimidazole ribotide + HCO3- <=> ADP + Orthophosphate + 5-Carboxyamino-1-(5-phospho-D-ribosyl)imidazole (R07404, EC 6.3.4.18). Catalysed by 5-(carboxyamino)imidazole ribonucleotide synthase: purK (EFK13_03755).
7) 5-Carboxyamino-1-(5-phospho-D-ribosyl)imidazole <=> 1-(5-Phospho-D-ribosyl)-5-amino-4-imidazolecarboxylate (R07405, EC 5.4.99.18). Catalysed by 5-(carboxyamino)imidazole ribonucleotide mutase: purE (EFK13_03750).
8) 1-(5-Phospho-D-ribosyl)-5-amino-4-imidazolecarboxylate <=> 1-(5'-Phosphoribosyl)-5-amino-4-(N-succinocarboxamide)-imidazole. ATP + 1-(5-Phospho-D-ribosyl)-5-amino-4-imidazolecarboxylate + L-Aspartate <=> ADP + Orthophosphate + 1-(5'-Phosphoribosyl)-5-amino-4-(N-succinocarboxamide)-imidazole (R04591, EC 6.3.2.6). Catalysed by phosphoribosylaminoimidazole-succinocarboxamide synthase: EFK13_03765.
9) 1-(5'-Phosphoribosyl)-5-amino-4-(N-succinocarboxamide)-imidazole <=> 1-(5'-Phosphoribosyl)-5-amino-4-imidazolecarboxamide. 1-(5'-Phosphoribosyl)-5-amino-4-(N-succinocarboxamide)-imidazole <=> Fumarate + 1-(5'-Phosphoribosyl)-5-amino-4-imidazolecarboxamide (R04559, EC 4.3.2.2). Catalysed by adenylosuccinate lyase: purB (EFK13_03760).
10) 1-(5'-Phosphoribosyl)-5-amino-4-imidazolecarboxamide <=> 1-(5'-Phosphoribosyl)-5-formamido-4-imidazolecarboxamide. 10-Formyltetrahydrofolate + 1-(5'-Phosphoribosyl)-5-amino-4-imidazolecarboxamide <=> Tetrahydrofolate + 1-(5'-Phosphoribosyl)-5-formamido-4-imidazolecarboxamide (R04560, EC 2.1.2.3). Catalysed by phosphoribosylaminoimidazolecarboxamide formyltransferase / IMP cyclohydrolase: purH (EFK13_03800).
11) 1-(5'-Phosphoribosyl)-5-formamido-4-imidazolecarboxamide <=> IMP. IMP + H2O <=> 1-(5'-Phosphoribosyl)-5-formamido-4-imidazolecarboxamide (R01127, EC 3.5.4.10). Catalysed by phosphoribosylaminoimidazolecarboxamide formyltransferase / IMP cyclohydrolase: purH.

[Reaction sequence 4]
1) beta-D-Glucose 6-phosphate <=> D-Glucono-1,5-lactone 6-phosphate. beta-D-Glucose 6-phosphate + NADP+ <=> D-Glucono-1,5-lactone 6-phosphate + NADPH + H+ (R02736, EC 1.1.1.363, 1.1.1.49). Catalysed by glucose-6-phosphate 1-dehydrogenase: zwf (EFK13_12115). Alternatively: beta-D-Glucose 6-phosphate + NAD+ <=> D-Glucono-1,5-lactone 6-phosphate + NADH + H+ (R10907, EC 1.1.1.363). Catalysed by glucose-6-phosphate 1-dehydrogenase: zwf.
2) D-Glucono-1,5-lactone 6-phosphate <=> 6-Phospho-D-gluconate. D-Glucono-1,5-lactone 6-phosphate + H2O <=> 6-Phospho-D-gluconate (R02035, EC 3.1.1.31). Catalysed by 6-phosphogluconolactonase: pgl (EFK13_07275).
3) 6-Phospho-D-gluconate <=> D-Ribulose 5-phosphate. 6-Phospho-D-gluconate + NADP+ <=> D-Ribulose 5-phosphate + CO2 + NADPH + H+ (R01528, EC 1.1.1.44). Catalysed by 6-phosphogluconate dehydrogenase: gndA (EFK13_12120), gnd (EFK13_20570). Alternatively: 6-Phospho-D-gluconate + NAD+ <=> D-Ribulose 5-phosphate + CO2 + NADH + H+ (R10221, EC 1.1.1.343). Catalysed by 6-phosphogluconate dehydrogenase: gndA, gnd.
4) D-Ribulose 5-phosphate <=> D-Xylulose 5-phosphate (R01529, EC 5.1.3.1). Catalysed by ribulose-phosphate 3-epimerase: rpe (EFK13_08720).
5) From the product of step 3: D-Ribulose 5-phosphate <=> D-Ribose 5-phosphate. D-Ribose 5-phosphate <=> D-Ribulose 5-phosphate (R01056, EC 5.3.1.6). Catalysed by ribose 5-phosphate isomerase B: rpiB (EFK13_19000).
6) D-Ribose 5-phosphate + D-Xylulose 5-phosphate <=> Sedoheptulose 7-phosphate + D-Glyceraldehyde 3-phosphate. Sedoheptulose 7-phosphate + D-Glyceraldehyde 3-phosphate <=> D-Ribose 5-phosphate + D-Xylulose 5-phosphate (R01641, EC 2.2.1.1). Catalysed by transketolase: tkt (EFK13_09880).
7) Sedoheptulose 7-phosphate + D-Glyceraldehyde 3-phosphate <=> D-Erythrose 4-phosphate + D-Fructose 6-phosphate (R08575, EC 2.2.1.2). Catalysed by transaldolase: fsa (EFK13_19100).
8) D-Erythrose 4-phosphate + D-Xylulose 5-phosphate <=> D-Fructose 6-phosphate + D-Glyceraldehyde 3-phosphate. D-Fructose 6-phosphate + D-Glyceraldehyde 3-phosphate <=> D-Erythrose 4-phosphate + D-Xylulose 5-phosphate (R01067, EC 2.2.1.1). Catalysed by transketolase: tkt.
9) D-Fructose 6-phosphate <=> alpha-D-Glucose 6-phosphate. alpha-D-Glucose 6-phosphate <=> D-Fructose 6-phosphate (R13199, EC 5.3.1.9). Catalysed by glucose-6-phosphate isomerase: EFK13_16080.
10) alpha-D-Glucose 6-phosphate <=> beta-D-Glucose 6-phosphate (R02739, EC 5.3.1.9). Catalysed by glucose-6-phosphate isomerase: EFK13_16080.

[Reaction sequence 5]
1) Acetyl-CoA + Oxaloacetate <=> Citrate. Citrate + CoA <=> Acetyl-CoA + H2O + Oxaloacetate (R00351, EC 2.3.3.1, 2.3.3.5). Catalysed by citrate synthase: citA (EFK13_05370), mmgD (EFK13_12265); 2-methylcitrate synthase: citZ (EFK13_14820).
2) Citrate <=> Isocitrate. Citrate <=> cis-Aconitate + H2O (R01325, EC 4.2.1.3). Catalysed by aconitate hydratase A / 2-methylisocitrate dehydratase: acnA (EFK13_09935). Then: Isocitrate <=> cis-Aconitate + H2O (R01900, EC 4.2.1.3). Catalysed by aconitate hydratase A / 2-methylisocitrate dehydratase: acnA. Alternatively: Citrate <=> Isocitrate (R01324, EC 4.2.1.3). Catalysed by aconitate hydratase A / 2-methylisocitrate dehydratase: acnA.
3) Isocitrate <=> 2-Oxoglutarate. Isocitrate + NADP+ <=> Oxalosuccinate + NADPH + H+ (R01899, EC 1.1.1.42). Catalysed by isocitrate dehydrogenase: icd (EFK13_14815). Then: Oxalosuccinate <=> 2-Oxoglutarate + CO2 (R00268, EC 1.1.1.42). Catalysed by isocitrate dehydrogenase: icd. Alternatively: Isocitrate + NADP+ <=> 2-Oxoglutarate + CO2 + NADPH + H+ (R00267, EC 1.1.1.42). Catalysed by isocitrate dehydrogenase: icd.
4) 2-Oxoglutarate + Enzyme N6-(lipoyl)lysine => [Dihydrolipoyllysine-residue succinyltransferase] S-succinyldihydrolipoyllysine. 2-Oxoglutarate + Thiamin diphosphate <=> 3-Carboxy-1-hydroxypropyl-ThPP + CO2 (R00621, EC 1.2.4.2). Catalysed by 2-oxoglutarate dehydrogenase E1 component: sucA (EFK13_10715). Then: 3-Carboxy-1-hydroxypropyl-ThPP + Enzyme N6-(lipoyl)lysine <=> [Dihydrolipoyllysine-residue succinyltransferase] S-succinyldihydrolipoyllysine + Thiamin diphosphate (R03316, EC 1.2.4.2). Catalysed by 2-oxoglutarate dehydrogenase E1 component: sucA. Alternatively: 2-Oxoglutarate + Enzyme N6-(lipoyl)lysine <=> [Dihydrolipoyllysine-residue succinyltransferase] S-succinyldihydrolipoyllysine + CO2 (R01700, EC 1.2.4.2). Catalysed by 2-oxoglutarate dehydrogenase E1 component: sucA.
5) [Dihydrolipoyllysine-residue succinyltransferase] S-succinyldihydrolipoyllysine => Succinyl-CoA + Enzyme N6-(dihydrolipoyl)lysine. Succinyl-CoA + Enzyme N6-(dihydrolipoyl)lysine <=> CoA + [Dihydrolipoyllysine-residue succinyltransferase] S-succinyldihydrolipoyllysine (R02570, EC 2.3.1.61). Catalysed by 2-oxoglutarate dehydrogenase E2 component (dihydrolipoamide succinyltransferase): odhB (EFK13_10710).
6) Enzyme N6-(dihydrolipoyl)lysine <=> Enzyme N6-(lipoyl)lysine. Enzyme N6-(dihydrolipoyl)lysine + NAD+ <=> Enzyme N6-(lipoyl)lysine + NADH + H+ (R07618, EC 1.8.1.4). Catalysed by dihydrolipoyl dehydrogenase: acoL (EFK13_04575), lpdA (EFK13_08110), lpdA (EFK13_12225).
7) Succinyl-CoA <=> Succinate. ATP + Succinate + CoA <=> ADP + Orthophosphate + Succinyl-CoA (R00405, EC 6.2.1.5). Catalysed by succinyl-CoA synthetase alpha subunit: sucD (EFK13_08875); succinyl-CoA synthetase beta subunit: sucC (EFK13_08870).
8) Succinate <=> Fumarate. Quinone + Succinate <=> Hydroquinone + Fumarate (R02164, EC 1.3.5.1). Catalysed by succinate dehydrogenase flavoprotein subunit: sdhA (EFK13_14455); succinate dehydrogenase iron-sulfur subunit: sdhB (EFK13_14450); succinate dehydrogenase cytochrome b subunit: sdhC (EFK13_14460).
9) Fumarate <=> (S)-Malate. (S)-Malate <=> Fumarate + H2O (R01082, EC 4.2.1.2). Catalysed by fumarate hydratase, class II: fumC (EFK13_03025), fumC (EFK13_16945).
10) (S)-Malate <=> Oxaloacetate. (S)-Malate + NAD+ <=> Oxaloacetate + NADH + H+ (R00342, EC 1.1.1.37). Catalysed by malate dehydrogenase: mdh (EFK13_14810).

[Reaction sequence 6]
1) Pyruvate <=> (S)-2-Acetolactate. (S)-2-Acetolactate + CO2 <=> 2 Pyruvate (R00226, EC 2.2.1.6). Catalysed by acetolactate synthase I/II/III large subunit: ilvB (EFK13_14380), alsS (EFK13_18530); acetolactate synthase I/III small subunit: ilvN (EFK13_14375).
2) (S)-2-Acetolactate <=> 3-Hydroxy-3-methyl-2-oxobutanoic acid (R05071, EC 1.1.1.86). Catalysed by ketol-acid reductoisomerase: ilvC (EFK13_14370).
3) 3-Hydroxy-3-methyl-2-oxobutanoic acid => (R)-2,3-Dihydroxy-3-methylbutanoate. (R)-2,3-Dihydroxy-3-methylbutanoate + NADP+ <=> 3-Hydroxy-3-methyl-2-oxobutanoic acid + NADPH + H+ (R04440, EC 1.1.1.86). Catalysed by ketol-acid reductoisomerase: ilvC.
  Alternative to steps 2-3: (S)-2-Acetolactate => (R)-2,3-Dihydroxy-3-methylbutanoate. (R)-2,3-Dihydroxy-3-methylbutanoate + NADP+ <=> (S)-2-Acetolactate + NADPH + H+ (R04439, EC 1.1.1.86). Catalysed by ketol-acid reductoisomerase: ilvC.
4) (R)-2,3-Dihydroxy-3-methylbutanoate <=> 3-Methyl-2-oxobutanoic acid. (R)-2,3-Dihydroxy-3-methylbutanoate <=> 3-Methyl-2-oxobutanoic acid + H2O (R04441, EC 4.2.1.9). Catalysed by dihydroxy-acid dehydratase: ilvD (EFK13_11065).
5) 3-Methyl-2-oxobutanoic acid <=> L-Valine. L-Valine + 2-Oxoglutarate <=> 3-Methyl-2-oxobutanoic acid + L-Glutamate (R01214, EC 2.6.1.42). Catalysed by branched-chain amino acid aminotransferase: EFK13_01575, ilvE (EFK13_10495), EFK13_19830.
6) New starting compound: 2-Oxobutanoate <=> (S)-2-Aceto-2-hydroxybutanoate. Pyruvate + 2-Oxobutanoate <=> (S)-2-Aceto-2-hydroxybutanoate + CO2 (R08648, EC 2.2.1.6). Catalysed by acetolactate synthase I/II/III large subunit: ilvB, alsS; acetolactate synthase I/III small subunit: ilvN.
7) (S)-2-Aceto-2-hydroxybutanoate <=> (R)-3-Hydroxy-3-methyl-2-oxopentanoate (R05069, EC 1.1.1.86). Catalysed by ketol-acid reductoisomerase: ilvC.
8) (R)-3-Hydroxy-3-methyl-2-oxopentanoate => (R)-2,3-Dihydroxy-3-methylpentanoate. (R)-2,3-Dihydroxy-3-methylpentanoate + NADP+ <=> (R)-3-Hydroxy-3-methyl-2-oxopentanoate + NADPH + H+ (R05068, EC 1.1.1.86). Catalysed by ketol-acid reductoisomerase: ilvC.
9) (R)-2,3-Dihydroxy-3-methylpentanoate <=> (S)-3-Methyl-2-oxopentanoic acid. (R)-2,3-Dihydroxy-3-methylpentanoate <=> (S)-3-Methyl-2-oxopentanoic acid + H2O (R05070, EC 4.2.1.9). Catalysed by dihydroxy-acid dehydratase: ilvD.
10) (S)-3-Methyl-2-oxopentanoic acid <=> L-Isoleucine. L-Isoleucine + 2-Oxoglutarate <=> (S)-3-Methyl-2-oxopentanoic acid + L-Glutamate (R02199, EC 2.6.1.42). Catalysed by branched-chain amino acid aminotransferase: EFK13_01575, ilvE, EFK13_19830.

[Reaction sequence 7]
1) L-Methionine <=> S-Adenosyl-L-methionine. Orthophosphate + Diphosphate + S-Adenosyl-L-methionine <=> ATP + L-Methionine + H2O (R00177, EC 2.5.1.6). Catalysed by S-adenosylmethionine synthetase: metK (EFK13_15530).
2) S-Adenosyl-L-methionine <=> S-Adenosylmethioninamine. S-Adenosyl-L-methionine + H+ <=> S-Adenosylmethioninamine + CO2 (R00178, EC 4.1.1.50). Catalysed by S-adenosylmethionine decarboxylase: speD (EFK13_14755).
3) S-Adenosylmethioninamine <=> 5'-Methylthioadenosine. S-Adenosylmethioninamine + Putrescine <=> 5'-Methylthioadenosine + Spermidine (R01920, EC 2.5.1.16). Catalysed by spermidine synthase: speE (EFK13_19300).
4) 5'-Methylthioadenosine <=> 5-Methylthio-D-ribose. 5'-Methylthioadenosine + H2O <=> Adenine + 5-Methylthio-D-ribose (R01401, EC 3.2.2.9). Catalysed by adenosylhomocysteine nucleosidase: mtnN (EFK13_13845).
5) 5-Methylthio-D-ribose <=> S-Methyl-5-thio-D-ribose 1-phosphate. ATP + 5-Methylthio-D-ribose <=> ADP + S-Methyl-5-thio-D-ribose 1-phosphate (R04143, EC 2.7.1.100). Catalysed by 5-methylthioribose kinase: mtnK (EFK13_07575).
  Alternative to steps 4-5: 5'-Methylthioadenosine <=> S-Methyl-5-thio-D-ribose 1-phosphate. 5'-Methylthioadenosine + Orthophosphate <=> Adenine + S-Methyl-5-thio-D-ribose 1-phosphate (R01402, EC 2.4.2.28). Catalysed by purine-nucleoside/S-methyl-5'-thioadenosine phosphorylase / adenosine deaminase: pgeF (EFK13_08510).
6) S-Methyl-5-thio-D-ribose 1-phosphate <=> S-Methyl-5-thio-D-ribulose 1-phosphate (R04420, EC 5.3.1.23). Catalysed by methylthioribose-1-phosphate isomerase: mtnA (EFK13_07570).
7) S-Methyl-5-thio-D-ribulose 1-phosphate <=> 2,3-Diketo-5-methylthiopentyl-1-phosphate. S-Methyl-5-thio-D-ribulose 1-phosphate <=> 2,3-Diketo-5-methylthiopentyl-1-phosphate + H2O (R07392, EC 4.2.1.109). Catalysed by methylthioribulose-1-phosphate dehydratase: EFK13_07600.
8) 2,3-Diketo-5-methylthiopentyl-1-phosphate <=> 2-Hydroxy-3-keto-5-methylthiopentenyl-1-phosphate (R07393, EC 5.3.2.5). Catalysed by 2,3-diketo-5-methylthiopentyl-1-phosphate enolase: mtnW (EFK13_07590).
9) 2-Hydroxy-3-keto-5-methylthiopentenyl-1-phosphate <=> 1,2-Dihydroxy-5-(methylthio)pent-1-en-3-one. 2-Hydroxy-3-keto-5-methylthiopentenyl-1-phosphate + H2O <=> 1,2-Dihydroxy-5-(methylthio)pent-1-en-3-one + Orthophosphate (R07394, EC 3.1.3.87). Catalysed by 2-hydroxy-3-keto-5-methylthiopentenyl-1-phosphate phosphatase: mtnX (EFK13_07595).
10) 1,2-Dihydroxy-5-(methylthio)pent-1-en-3-one <=> 4-Methylthio-2-oxobutanoic acid. 1,2-Dihydroxy-5-(methylthio)pent-1-en-3-one + Oxygen <=> 4-Methylthio-2-oxobutanoic acid + Formate (R07364, EC 1.13.11.54). Catalysed by 1,2-dihydroxy-3-keto-5-methylthiopentene dioxygenase: mtnD (EFK13_07605).
11) 4-Methylthio-2-oxobutanoic acid => L-Methionine. L-Glutamine + 4-Methylthio-2-oxobutanoic acid <=> 2-Oxoglutaramate + L-Methionine (R12507, EC 2.6.1.117). Catalysed by L-glutamine---4-(methylsulfanyl)-2-oxobutanoate aminotransferase: mtnE (EFK13_07585).

[Reaction sequence 8]
1) alpha-D-Glucose <=> alpha-D-Glucose 6-phosphate. ATP + alpha-D-Glucose <=> ADP + alpha-D-Glucose 6-phosphate (R01786, EC 2.7.1.2). Catalysed by glucokinase: glcK (EFK13_12640).
2) alpha-D-Glucose 6-phosphate <=> D-Fructose 6-phosphate. Reaction R13199 (EFK13_16080), as in step 9 of reaction sequence 4.
3) D-Fructose 6-phosphate <=> D-Fructose 1,6-bisphosphate. ATP + D-Fructose 6-phosphate <=> ADP + D-Fructose 1,6-bisphosphate (R00756, EC 2.7.1.11). Catalysed by 6-phosphofructokinase 1: pfkA (EFK13_14845).
4) D-Fructose 1,6-bisphosphate <=> Glycerone phosphate + D-Glyceraldehyde 3-phosphate (R01068, EC 4.1.2.13). Catalysed by fructose-bisphosphate aldolase, class II: EFK13_19105.

Name of this pathway: Metabolic pathways - Bacillus cabrialesii
KEGG pathway bcab01100
Class: Pathway map
